# Cardiolipin Biosynthesis CL(i-13:0/i-24:0/i-13:0/i-15:0) (SMP0060636, PW061586)

Organism: Homo sapiens
Category: Disease

## Description
Cardiolipin (CL) is an important component of the inner mitochondrial membrane where it constitutes about 20% of the total lipid composition. It is essential for the optimal function of numerous enzymes that are involved in mitochondrial energy metabolism. (Wikipedia) Cardiolipin biosynthesis occurs mainly in the mitochondria, but there also exists an alternative synthesis route for CDP-diacylglycerol that takes place in the endoplasmic reticulum. This second route may supplement this pathway. All membrane-localized enzymes are coloured dark green in the image. First, dihydroxyacetone phosphate (or glycerone phosphate) from glycolysis is used by the cytosolic enzyme glycerol-3-phosphate dehydrogenase [NAD(+)] to synthesize sn-glycerol 3-phosphate. Second, the mitochondrial outer membrane enzyme glycerol-3-phosphate acyltransferase esterifies an acyl-group to the sn-1 position of sn-glycerol 3-phosphate to form 1-acyl-sn-glycerol 3-phosphate (lysophosphatidic acid or LPA). Third, the enzyme 1-acyl-sn-glycerol-3-phosphate acyltransferase converts LPA into phosphatidic acid (PA or 1,2-diacyl-sn-glycerol 3-phosphate) by esterifying an acyl-group to the sn-2 position of the glycerol backbone. PA is then transferred to the inner mitochondrial membrane to continue cardiolipin synthesis. Fourth, magnesium-dependent phosphatidate cytidylyltransferase catalyzes the conversion of PA into CDP-diacylglycerol. Fifth, CDP-diacylglycerol--glycerol-3-phosphate 3-phosphatidyltransferase synthesizes phosphatidylglycerophosphate (PGP). Sixth, phosphatidylglycerophosphatase and protein-tyrosine phosphatase dephosphorylates PGP to form phosphatidylglycerol (PG). Last, cardiolipin synthase catalyzes the synthesis of cardiolipin by transferring a phosphatidyl group from a second CDP-diacylglycerol to PG. It requires a divalent metal cation cofactor. Newly synthesized cardiolipins undergo remodeling, a process carried out by the enzyme tafazzin. A mutated tafazzin gene disrupts this post-synthetic remodeling and causes Barth syndrome (BTHS), an X-linked human disease (PMID: 16973164). BTHS patients seem to lack acyl specificity and consequently, many potential cardiolipin species can exist (PMID: 16226238).

## Proteins
Phosphatidate cytidylyltransferase 2 (CDS2, O95674); Cardiolipin synthase (CRLS1, Q9UJA2); CDP-diacylglycerol--glycerol-3-phosphate 3-phosphatidyltransferase, mitochondrial (PGS1, Q32NB8); Glycerol-3-phosphate acyltransferase 1, mitochondrial (GPAM, Q9HCL2); Glycerol-3-phosphate dehydrogenase [NAD(+)], cytoplasmic (GPD1, P21695); Phosphatidylglycerophosphatase and protein-tyrosine phosphatase 1 (PTPMT1, Q8WUK0); 1-acyl-sn-glycerol-3-phosphate acyltransferase epsilon (AGPAT5, Q9NUQ2)

## Metabolites
CDP-DG(i-13:0/i-15:0); CDP-DG(i-13:0/i-24:0); CL(i-13:0/i-24:0/i-13:0/i-15:0); Coenzyme A; Cytidine monophosphate; Cytidine triphosphate; Dihydroxyacetone phosphate; Glycerol 3-phosphate; Hydrogen Ion; Isotetracosanoyl-CoA; Isotridecanoyl-CoA; LPA(i-13:0/0:0); NAD; NADH; PA(i-13:0/i-24:0); PG(i-13:0/i-24:0); PGP(i-13:0/i-24:0); Phosphate; Pyrophosphate; Water

## Reactions and transport
1. NADH + Dihydroxyacetone phosphate + Hydrogen Ion => NAD + Glycerol 3-phosphate; catalysed by Glycerol-3-phosphate dehydrogenase [NAD(+)], cytoplasmic (GPD1)
2. Isotridecanoyl-CoA + Glycerol 3-phosphate => Coenzyme A + LPA(i-13:0/0:0); catalysed by Glycerol-3-phosphate acyltransferase 1, mitochondrial (GPAM)
3. Isotetracosanoyl-CoA + LPA(i-13:0/0:0) => Coenzyme A + PA(i-13:0/i-24:0); catalysed by 1-acyl-sn-glycerol-3-phosphate acyltransferase epsilon (AGPAT5)
4. Cytidine triphosphate + PA(i-13:0/i-24:0) => CDP-DG(i-13:0/i-24:0) + Pyrophosphate; catalysed by Phosphatidate cytidylyltransferase 2 (CDS2); EC 2.7.7.41
5. CDP-DG(i-13:0/i-24:0) + Glycerol 3-phosphate => Cytidine monophosphate + PGP(i-13:0/i-24:0); catalysed by CDP-diacylglycerol--glycerol-3-phosphate 3-phosphatidyltransferase, mitochondrial (PGS1); EC 2.7.8.5
6. Water + PGP(i-13:0/i-24:0) => PG(i-13:0/i-24:0) + Phosphate; catalysed by Phosphatidylglycerophosphatase and protein-tyrosine phosphatase 1 (PTPMT1)
7. CDP-DG(i-13:0/i-15:0) + PG(i-13:0/i-24:0) => Cytidine monophosphate + CL(i-13:0/i-24:0/i-13:0/i-15:0); catalysed by Cardiolipin synthase (CRLS1)

## Linked pathways
Glycolysis via Dihydroxyacetone phosphate

## References
PMID 16678169, PMID 21173190, PMID 22409430, PMID 18238778, PMID 16460752, PMID 24549054, PMID 7772607, PMID 14702039, PMID 17974005